1720313.0 (lanl/friendlyNets): Reactions with no subsystem (part 1 of 2)
Organism: Bittarella massiliensis (ex Durand et al. 2017)
255 reactions and 161 genes.

1. FACOAL160(ISO), EC 6.2.1.3
   fa6 + ATP + CoA -> AMP + fa6coa + PPi  (cytosol)
   Genes: WP_021660705.1

2. isohexadecanoyl-1-acylglycerol-3-phosphate O-acyltransferase, EC 2.3.1.51
   1-isohexadecanoyl-sn-glycerol 3-phosphate + fa6coa -> CoA + H+ + 1,2-diisohexadecanoyl-sn-glycerol 3-phosphate  (cytosol)
   Genes: WP_021660078.1

3. isohexadecanoyl-phosphatidate cytidylyltransferase, EC 2.7.7.41
   1,2-diisohexadecanoyl-sn-glycerol 3-phosphate + CTP -> CDP-1,2-diisohexadecanoylglycerol + PPi + H+  (cytosol)
   Genes: WP_021658618.1

4. isohexadecanoyl-CDPdiacylglycerol:sn-glycerol-3-phosphate 3-phosphatidyltransferase, EC 2.7.8.5
   Glycerol-3-phosphate + CDP-1,2-diisohexadecanoylglycerol <-> Diisohexadecanoylphosphatidylglycerophosphate + CMP  (cytosol)
   Genes: WP_021659963.1 or WP_186336285.1

5. isohexadecanoyl-glycerol-3-phosphate O-acyltransferase, EC 2.3.1.15
   Glycerol-3-phosphate + fa6coa -> CoA + 1-isohexadecanoyl-sn-glycerol 3-phosphate  (cytosol)
   Genes: WP_044992148.1

6. DNA replication
   -> DNA replication  (cytosol)
   Genes: (WP_021659817.1 and WP_021660071.1 and WP_021660837.1 and WP_161213408.1 and WP_021660939.1 and WP_021660076.1 and WP_044992313.1 and WP_243148995.1 and WP_044992915.1 and WP_243147989.1 and WP_161213321.1 and WP_021660072.1 and WP_021659812.1 and WP_161213607.1 and WP_243147976.1) or WP_161222299.1 or WP_161222351.1

7. biomass
   0.00719528 Siroheme + 0.00719528 Mn2+ + 0.0544956 L-Tryptophan + 0.00309563 glycerol teichoic acid (n=45), linked, unsubstituted + 0.0251172 Phosphatidylglycerol dioctadecanoyl + 0.00719528 Sulfate + 0.00309563 Stearoyllipoteichoic acid (n=24), linked, glucose substituted + 0.0251172 phosphatidylethanolamine dioctadecanoyl + 0.00719528 Heme + 0.0251172 Stearoylcardiolipin (B. subtilis) + 0.00309563 Stearoyllipoteichoic acid (n=24), linked, N-acetyl-D-glucosamine + 0.00309563 glycerol teichoic acid (n=45), linked, D-ala substituted + 0.00309563 tcam + 0.00719528 Ca2+ + 0.00719528 Zn2+ + 0.00309563 glycerol teichoic acid (n=45), linked, glucose substituted + 0.00719528 Co2+ + 0.0116907 dGTP + 0.00719528 S-Adenosyl-L-methionine + 0.409331 Glycine + 0.176189 L-Phenylalanine + RNA transcription + Protein biosynthesis + 0.161028 L-Proline + 0.00719528 Calomide + 0.00719528 Tetrahydrofolate + 0.00719528 FAD + 0.0151845 TTP + 0.0424026 GTP + 0.11104 L-Tyrosine + 0.186842 L-Threonine + 0.00309563 Stearoyllipoteichoic acid (n=24), linked, unsubstituted + 0.267561 L-Alanine + 0.0261242 CTP + 0.261005 L-Glutamine + 41.2914 ATP + 0.00719528 NADP + 0.056954 L-Cysteine + 0.00719528 Fe2+ + 0.00719528 BIOT + 0.193398 L-Arginine + 0.00719528 Putrescine + 0.34746 L-Leucine + 0.00719528 UDP-N-acetylglucosamine + 0.00719528 CoA + 0.00719528 ACP + 0.00719528 Spermidine + 0.148326 L-Aspartate + 0.00719528 TPP + 0.00719528 Mg + 0.00309563 Bactoprenyl diphosphate + 0.00719528 NAD + DNA replication + 0.261005 L-Glutamate + 0.00309563 Peptidoglycan polymer (n subunits) + 0.0151845 dATP + 0.00719528 FMN + 0.00719528 K+ + 0.216753 L-Serine + 0.00719528 GSH + 0.00719528 Menaquinone 8 + 0.307716 L-Valine + 0.148326 L-Asparagine + 41.257 H+ + 0.00309563 Stearoyllipoteichoic acid (n=24), linked, D-alanine substituted + 0.0819482 L-Histidine + 0.113498 L-Methionine + 0.00719528 Cl- + 0.0116907 dCTP + 0.00719528 Riboflavin + 0.270429 L-Isoleucine + 0.0282247 UTP + 0.00719528 5-Methyltetrahydrofolate + 0.00719528 fe3 + 0.323695 L-Lysine + 0.00719528 10-Formyltetrahydrofolate + 0.00719528 Ubiquinone-8 + 0.00719528 Cu2+ + 0.00719528 Pyridoxal phosphate + 0.00719528 2-Demethylmenaquinone 8 -> 0.00719528 Dimethylbenzimidazole + Biomass + 0.00719528 Cobinamide + 41.2498 Phosphate + 0.00719528 apo-ACP + 41.257 ADP + 0.0123825 Peptidoglycan polymer (n-1 subunits) + 45.354 H2O + 0.184897 PPi  (cytosol)

8. Peptidoglycan subunit synthesis
   Peptidoglycan polymer (n-1 subunits) + Undecaprenyl-diphospho-N-acetylmuramoyl--N-acetylglucosamine-L-ala-D-glu-meso-2-6-diaminopimeloyl-D-ala-D-ala <-> Bactoprenyl diphosphate + Peptidoglycan polymer (n subunits)  (cytosol)
   Genes: WP_021661230.1 or WP_243147965.1

9. Teichoic acid (glucose substituted) export, EC 3.6.3.40
   Prenol-45n teichoic acid-glucose substituted + Peptidoglycan polymer (n-1 subunits) -> H+ + Undecaprenylphosphate + glycerol teichoic acid (n=45), linked, glucose substituted  (cytosol)

10. Teichoic acid (unsubstituted) export, EC 3.6.3.40
   Prenol-45n teichoic acid + Peptidoglycan polymer (n-1 subunits) -> H+ + Undecaprenylphosphate + glycerol teichoic acid (n=45), linked, unsubstituted  (cytosol)

11. Teichoic acid (D-alanine substituted) export, EC 3.6.3.40
   Prenol-45n teichoic acid-alanine substituted + Peptidoglycan polymer (n-1 subunits) -> H+ + Undecaprenylphosphate + glycerol teichoic acid (n=45), linked, D-ala substituted  (cytosol)

12. aminopeptidase, EC 3.4.13.18
   H2O + gly-asp-L <-> Glycine + L-Aspartate  (cytosol)
   Genes: WP_021659697.1 or WP_021658449.1

13. Gly-Phe aminopeptidase, EC 3.4.11.2
   Gly-Phe + H2O <-> L-Phenylalanine + Glycine  (cytosol)
   Genes: WP_021659697.1 or WP_021658449.1

14. aminopeptidase, EC 3.4.13.18
   H2O + L-alanylglycine <-> L-Alanine + Glycine  (cytosol)
   Genes: WP_021659697.1 or WP_021658449.1

15. Gly-Try aminopeptidase, EC 3.4.11.2
   Gly-Tyr + H2O <-> L-Tyrosine + Glycine  (cytosol)
   Genes: WP_021659697.1 or WP_021658449.1

16. aminopeptidase, EC 3.4.13.18
   Gly-Gln + H2O <-> Glycine + L-Glutamine  (cytosol)
   Genes: WP_021659697.1 or WP_021658449.1

17. Gly-Cys aminopeptidase, EC 3.4.11.2
   Gly-Cys + H2O <-> Glycine + L-Cysteine  (cytosol)
   Genes: WP_021659697.1 or WP_021658449.1

18. methionyl aminopeptidase
   gly-glu-L + H2O <-> L-Glutamate + Glycine  (cytosol)
   Genes: WP_021659697.1 or WP_021658449.1

19. 10-Formyltetrahydrofolate:L-glutamate ligase (ADP-forming), EC 6.3.2.12, 6.3.2.17
   10-Formyltetrahydrofolate + ATP + L-Glutamate -> 10-Formyl-THF-L-glutamate + ADP + Phosphate + H+  (cytosol)
   Genes: WP_073261386.1 and WP_073261386.1

20. methionyl aminopeptidase
   H2O + ala-L-glu-L <-> L-Glutamate + L-Alanine  (cytosol)
   Genes: WP_021659697.1 or WP_021658449.1

21. methionyl aminopeptidase
   H2O + ala-L-Thr-L <-> L-Threonine + L-Alanine  (cytosol)
   Genes: WP_021659697.1 or WP_021658449.1

22. aminopeptidase, EC 3.4.13.18
   Ala-Gln + H2O <-> L-Alanine + L-Glutamine  (cytosol)
   Genes: WP_021659697.1 or WP_021658449.1

23. aminopeptidase, EC 3.4.13.18
   H2O + ala-L-asp-L <-> L-Alanine + L-Aspartate  (cytosol)
   Genes: WP_021659697.1 or WP_021658449.1

24. aminopeptidase, EC 3.4.13.18
   Ala-His + H2O <-> L-Histidine + L-Alanine  (cytosol)
   Genes: WP_021659697.1 or WP_021658449.1

25. methionyl aminopeptidase
   met-L-ala-L + H2O + H+ <-> L-Alanine + L-Methionine  (cytosol)
   Genes: WP_021659697.1 or WP_021658449.1

26. aminopeptidase, EC 3.4.13.18
   H2O + Gly-Met <-> Glycine + L-Methionine  (cytosol)
   Genes: WP_021659697.1 or WP_021658449.1

27. Gly-Leu aminopeptidase, EC 3.4.11.2
   Gly-Leu + H2O <-> Glycine + L-Leucine  (cytosol)
   Genes: WP_021659697.1 or WP_021658449.1

28. methionyl aminopeptidase
   H2O + gly-asn-L <-> Glycine + L-Asparagine  (cytosol)
   Genes: WP_021659697.1 or WP_021658449.1

29. Lysophospholipase L1 (2-acylglycerophosphoethanolamine, n-C16:1) (periplasm), EC 3.1.1.5
   1-Acyl-sn-glycero-3-phosphoethanolamine hexadec-9-enoyl + H2O <-> Glycerophosphoethanolamine + hexadecenoate + H+  (cytosol)
   Genes: WP_243147947.1

30. Lysophospholipase L2 (2-acylglycerophosphoethanolamine, n-C12:0), EC 3.1.1.5
   2-Acyl-sn-glycero-3-phosphoethanolamine dodecanoyl + H2O <-> H+ + Glycerophosphoethanolamine + ddca  (cytosol)
   Genes: WP_243147947.1

31. Lysophospholipase L1 (2-acylglycerophosphoethanolamine, n-C18:1) (periplasm), EC 3.1.1.5
   L-2-Lysophosphatidylethanolamine + H2O <-> H+ + Glycerophosphoethanolamine + octadecenoate  (cytosol)
   Genes: WP_243147947.1

32. Lysophospholipase L2 (2-acylglycerophosphoethanolamine, n-C16:0), EC 3.1.1.5
   2-Acyl-sn-glycero-3-phosphoethanolamine (n-C16:0) + H2O <-> Palmitate + H+ + Glycerophosphoethanolamine  (cytosol)
   Genes: WP_243147947.1

33. Lysophospholipase L1 (2-acylglycerophosphotidate, n-C16:0) (periplasm), EC 3.1.1.5
   1-hexadecanoyl-sn-glycerol 3-phosphate + H2O <-> 2 H+ + Glycerol-3-phosphate + Palmitate  (cytosol)
   Genes: WP_243147947.1

34. isopentadecanoyl-CDPdiacylglycerol:sn-glycerol-3-phosphate 3-phosphatidyltransferase, EC 2.7.8.5
   Glycerol-3-phosphate + CDP-1,2-diisopentadecanoylglycerol <-> Diisopentadecanoylphosphatidylglycerophosphate + CMP  (cytosol)
   Genes: WP_021659963.1 or WP_186336285.1

35. anteisopentadecanoyl-glycerol-3-phosphate O-acyltransferase, EC 2.3.1.15
   fa4coa + Glycerol-3-phosphate -> 1-anteisopentadecanoyl-sn-glycerol 3-phosphate + CoA  (cytosol)
   Genes: WP_044992148.1

36. anteisopentadecanoyl-1-acylglycerol-3-phosphate O-acyltransferase, EC 2.3.1.51
   fa4coa + 1-anteisopentadecanoyl-sn-glycerol 3-phosphate -> CoA + H+ + 1,2-dianteisopentadecanoyl-sn-glycerol 3-phosphate  (cytosol)
   Genes: WP_021660078.1

37. anteisopentadecanoyl-phosphatidate cytidylyltransferase, EC 2.7.7.41
   1,2-dianteisopentadecanoyl-sn-glycerol 3-phosphate + CTP -> PPi + H+ + CDP-1,2-dianteisopentadecanoylglycerol  (cytosol)
   Genes: WP_021658618.1

38. anteisopentadecanoyl-CDPdiacylglycerol:sn-glycerol-3-phosphate 3-phosphatidyltransferase, EC 2.7.8.5
   CDP-1,2-dianteisopentadecanoylglycerol + Glycerol-3-phosphate <-> Dianteisopentadecanoylphosphatidylglycerophosphate + CMP  (cytosol)
   Genes: WP_021659963.1 or WP_186336285.1

39. anteisopentadecanoyl-Diacylglycerol kinase, EC 2.7.1.107
   ATP + 1,2-Dianteisopentadecanoyl-sn-glycerol <-> ADP + 1,2-dianteisopentadecanoyl-sn-glycerol 3-phosphate  (cytosol)
   Genes: WP_205301314.1

40. isoheptadecanoyl-glycerol-3-phosphate O-acyltransferase, EC 2.3.1.15
   fa11coa + Glycerol-3-phosphate -> 1-isoheptadecanoyl-sn-glycerol 3-phosphate + CoA  (cytosol)
   Genes: WP_044992148.1

41. isoheptadecanoyl-1-acylglycerol-3-phosphate O-acyltransferase, EC 2.3.1.51
   fa11coa + 1-isoheptadecanoyl-sn-glycerol 3-phosphate -> 1,2-diisoheptadecanoyl-sn-glycerol 3-phosphate + CoA + H+  (cytosol)
   Genes: WP_021660078.1

42. isoheptadecanoyl-Diacylglycerol kinase, EC 2.7.1.107
   ATP + 1,2-Diisoheptadecanoyl-sn-glycerol <-> ADP + 1,2-diisoheptadecanoyl-sn-glycerol 3-phosphate  (cytosol)
   Genes: WP_205301314.1

43. isoheptadecanoyl-phosphatidate cytidylyltransferase, EC 2.7.7.41
   CTP + 1,2-diisoheptadecanoyl-sn-glycerol 3-phosphate -> PPi + H+ + CDP-1,2-diisoheptadecanoylglycerol  (cytosol)
   Genes: WP_021658618.1

44. isoheptadecanoyl-CDPdiacylglycerol:sn-glycerol-3-phosphate 3-phosphatidyltransferase, EC 2.7.8.5
   CDP-1,2-diisoheptadecanoylglycerol + Glycerol-3-phosphate <-> Diisoheptadecanoylphosphatidylglycerophosphate + CMP  (cytosol)
   Genes: WP_021659963.1 or WP_186336285.1

45. Lysophospholipase L2 (2-acylglycerophosphotidate, n-C12:0), EC 3.1.1.5
   2-dodecanoyl-sn-glycerol 3-phosphate + H2O <-> ddca + 2 H+ + Glycerol-3-phosphate  (cytosol)
   Genes: WP_243147947.1

46. Lysophospholipase L1 (2-acylglycerophosphotidate, n-C12:0) (periplasm), EC 3.1.1.5
   1-dodecanoyl-sn-glycerol 3-phosphate + H2O <-> H+ + Glycerol-3-phosphate + ddca  (cytosol)
   Genes: WP_243147947.1

47. Lysophospholipase L2 (2-acylglycerophosphotidate, n-C18:1), EC 3.1.1.5
   2-octadec-11-enoyl-sn-glycerol 3-phosphate + H2O <-> octadecenoate + 2 H+ + Glycerol-3-phosphate  (cytosol)
   Genes: WP_243147947.1

48. Lysophospholipase L1 (2-acylglycerophosphotidate, n-C18:1) (periplasm), EC 3.1.1.5
   1-octadec-11-enoyl-sn-glycerol 3-phosphate + H2O <-> 2 H+ + Glycerol-3-phosphate + octadecenoate  (cytosol)
   Genes: WP_243147947.1

49. glycerol-3-phosphate acyltransferase (C18:0), EC 2.3.1.15
   Octadecanoyl-ACP + H+ + Glycerol-3-phosphate -> 1-octadecanoyl-sn-glycerol 3-phosphate + ACP  (cytosol)
   Genes: WP_044992148.1

50. acyl-[acyl-carrier-protein] synthetase  (n-C16:1), EC 6.2.1.20
   ATP + ACP + hexadecenoate -> Hexadecenoyl-ACP + PPi + AMP + 2 H+  (cytosol)
   Genes: WP_021659671.1

51. 1-hexadec-7-enoyl-sn-glycerol 3-phosphate O-acyltransferase (n-C16:1), EC 2.3.1.51
   1-hexadec-9-enoyl-sn-glycerol 3-phosphate + H+ + Hexadecenoyl-ACP -> ACP + 1,2-dihexadec-9-enoyl-sn-glycerol 3-phosphate  (cytosol)
   Genes: WP_021660078.1

52. laurate-[acyl-carrier-protein] ligase, EC 6.2.1.20
   ATP + ddca + ACP -> PPi + AMP + H+ + Dodecanoyl-ACP  (cytosol)
   Genes: WP_021659671.1

53. 1-tetradecanoyl-sn-glycerol 3-phosphate O-acyltransferase (n-C12:0), EC 2.3.1.51
   Dodecanoyl-ACP + H+ + 1-dodecanoyl-sn-glycerol 3-phosphate -> 1,2-didodecanoyl-sn-glycerol 3-phosphate + ACP  (cytosol)
   Genes: WP_021660078.1

54. acyl-[acyl-carrier-protein] synthetase  (n-C14:1), EC 6.2.1.20
   ATP + ACP + tetradecenoate -> PPi + AMP + 2 H+ + Tetradecenoyl-ACP  (cytosol)
   Genes: WP_021659671.1

55. 1-tetradec-7-enoyl-sn-glycerol 3-phosphate O-acyltransferase (n-C14:1), EC 2.3.1.51
   Tetradecenoyl-ACP + H+ + 1-tetradec-7-enoyl-sn-glycerol 3-phosphate -> ACP + 1,2-ditetradec-7-enoyl-sn-glycerol 3-phosphate  (cytosol)
   Genes: WP_021660078.1

56. CDP-diacylglycerol synthetase (n-C14:1), EC 2.7.7.41
   CTP + 1,2-ditetradec-7-enoyl-sn-glycerol 3-phosphate -> CDP-1,2-ditetradec-7-enoylglycerol + PPi + H+  (cytosol)
   Genes: WP_021658618.1

57. Phosphatidylglycerol synthase (n-C14:1), EC 2.7.8.5
   Glycerol-3-phosphate + CDP-1,2-ditetradec-7-enoylglycerol <-> Phosphatidylglycerophosphate ditetradec-7-enoyl + CMP  (cytosol)
   Genes: WP_021659963.1 or WP_186336285.1

58. glycerol-3-phosphate acyltransferase (C14:1), EC 2.3.1.15
   2 H+ + Glycerol-3-phosphate + Tetradecenoyl-ACP -> ACP + 1-tetradec-7-enoyl-sn-glycerol 3-phosphate  (cytosol)
   Genes: WP_044992148.1 or WP_021659671.1

59. Lysophospholipase L1 (2-acylglycerophosphotidate, n-C14:1) (periplasm), EC 3.1.1.5
   1-tetradec-7-enoyl-sn-glycerol 3-phosphate + H2O -> tetradecenoate + 2 H+ + Glycerol-3-phosphate  (cytosol)
   Genes: WP_243147947.1

60. Phosphatidylglycerol synthase (n-C16:0), EC 2.7.8.5
   CDP-1,2-dihexadecanoylglycerol + Glycerol-3-phosphate <-> Phosphatidylglycerophosphate dihexadecanoyl + CMP  (cytosol)
   Genes: WP_021659963.1 or WP_186336285.1

61. Phosphatidylglycerol synthase (n-C18:1), EC 2.7.8.5
   CDP-1,2-dioctadec-11-enoylglycerol + Glycerol-3-phosphate <-> Phosphatidylglycerophosphate dioctadec-11-enoyl + CMP  (cytosol)
   Genes: WP_021659963.1 or WP_186336285.1

62. Lysophospholipase L2 (2-acylglycerophosphotidate, n-C18:0), EC 3.1.1.5
   2-octadecanoyl-sn-glycerol 3-phosphate + H2O <-> ocdca + 2 H+ + Glycerol-3-phosphate  (cytosol)
   Genes: WP_243147947.1

63. isopentadecanoyl-glycerol-3-phosphate O-acyltransferase, EC 2.3.1.15
   fa3coa + Glycerol-3-phosphate -> 1-isopentadecanoyl-sn-glycerol 3-phosphate + CoA  (cytosol)
   Genes: WP_044992148.1

64. isopentadecanoyl-1-acylglycerol-3-phosphate O-acyltransferase, EC 2.3.1.51
   fa3coa + 1-isopentadecanoyl-sn-glycerol 3-phosphate -> CoA + H+ + 1,2-diisopentadecanoyl-sn-glycerol 3-phosphate  (cytosol)
   Genes: WP_021660078.1

65. isopentadecanoyl-Diacylglycerol kinase, EC 2.7.1.107
   1,2-Diisopentadecanoyl-sn-glycerol + ATP <-> 1,2-diisopentadecanoyl-sn-glycerol 3-phosphate + ADP  (cytosol)
   Genes: WP_205301314.1

66. isopentadecanoyl-phosphatidate cytidylyltransferase, EC 2.7.7.41
   CTP + 1,2-diisopentadecanoyl-sn-glycerol 3-phosphate -> PPi + H+ + CDP-1,2-diisopentadecanoylglycerol  (cytosol)
   Genes: WP_021658618.1

67. Lysophospholipase L1 (2-acylglycerophosphotidate, n-C18:0) (periplasm), EC 3.1.1.5
   H2O + 1-octadecanoyl-sn-glycerol 3-phosphate <-> H+ + Glycerol-3-phosphate + ocdca  (cytosol)
   Genes: WP_243147947.1

68. Lysophospholipase L2 (2-acylglycerophosphotidate, n-C16:1), EC 3.1.1.5
   2-hexadec-9-enoyl-sn-glycerol 3-phosphate + H2O <-> 2 H+ + Glycerol-3-phosphate + hexadecenoate  (cytosol)
   Genes: WP_243147947.1

69. glycerol-3-phosphate acyltransferase (C12:0), EC 2.3.1.15
   Glycerol-3-phosphate + Dodecanoyl-ACP -> ACP + 1-dodecanoyl-sn-glycerol 3-phosphate  (cytosol)
   Genes: WP_021659671.1 or WP_044992148.1

70. Phosphatidylglycerol synthase (n-C18:0), EC 2.7.8.5
   Glycerol-3-phosphate + CDP-1,2-dioctadecanoylglycerol <-> Phosphatidylglycerophosphate dioctadecanoyl + CMP  (cytosol)
   Genes: WP_021659963.1 or WP_186336285.1

71. phosphatidylglycerol phosphate phosphatase (n-C18:0), EC 3.1.3.27
   H2O + Phosphatidylglycerophosphate dioctadecanoyl -> Phosphate + H+ + Phosphatidylglycerol dioctadecanoyl  (cytosol)

72. stearoyl-cardiolipin synthase
   2 Phosphatidylglycerol dioctadecanoyl -> Glycerol + Stearoylcardiolipin (B. subtilis)  (cytosol)

73. Lysophospholipase L2 (2-acylglycerophosphotidate, n-C16:0), EC 3.1.1.5
   2-hexadecanoyl-sn-glycerol 3-phosphate + H2O <-> 2 H+ + Glycerol-3-phosphate + Palmitate  (cytosol)
   Genes: WP_243147947.1

74. glycerol-3-phosphate acyltransferase (C14:0), EC 2.3.1.15
   Glycerol-3-phosphate + Myristoyl-ACP -> ACP + 1-tetradecanoyl-sn-glycerol 3-phosphate  (cytosol)
   Genes: WP_044992148.1

75. 1-tetradecanoyl-sn-glycerol 3-phosphate O-acyltransferase (n-C14:0), EC 2.3.1.51
   Myristoyl-ACP + 1-tetradecanoyl-sn-glycerol 3-phosphate + H+ -> ACP + 1,2-ditetradecanoyl-sn-glycerol 3-phosphate  (cytosol)
   Genes: WP_021661021.1 or WP_021660078.1

76. CDP-diacylglycerol synthetase (n-C14:0), EC 2.7.7.41
   CTP + 1,2-ditetradecanoyl-sn-glycerol 3-phosphate -> PPi + H+ + CDP-1,2-ditetradecanoylglycerol  (cytosol)
   Genes: WP_021658618.1

77. Phosphatidylglycerol synthase (n-C14:0), EC 2.7.8.5
   CDP-1,2-ditetradecanoylglycerol + Glycerol-3-phosphate <-> Phosphatidylglycerophosphate ditetradecanoyl + CMP  (cytosol)
   Genes: WP_021659963.1 or WP_186336285.1

78. myristoyl-1-acylglycerol-3-phosphate O-acyltransferase, EC 2.3.1.51
   H+ + Myristoyl-CoA + 1-tetradecanoyl-sn-glycerol 3-phosphate -> CoA + 1,2-ditetradecanoyl-sn-glycerol 3-phosphate  (cytosol)
   Genes: WP_021660078.1

79. Lysophospholipase L1 (2-acylglycerophosphotidate, n-C14:0) (periplasm), EC 3.1.1.5
   H2O + 1-tetradecanoyl-sn-glycerol 3-phosphate <-> H+ + Glycerol-3-phosphate + Myristic acid  (cytosol)
   Genes: WP_243147947.1

80. isotetradecanoyl-glycerol-3-phosphate O-acyltransferase, EC 2.3.1.15
   Glycerol-3-phosphate + fa1coa -> CoA + 1-isotetradecanoyl-sn-glycerol 3-phosphate  (cytosol)
   Genes: WP_044992148.1

81. isotetradecanoyl-1-acylglycerol-3-phosphate O-acyltransferase, EC 2.3.1.51
   fa1coa + 1-isotetradecanoyl-sn-glycerol 3-phosphate -> CoA + H+ + 1,2-diisotetradecanoyl-sn-glycerol 3-phosphate  (cytosol)
   Genes: WP_021660078.1

82. isotetradecanoyl-phosphatidate cytidylyltransferase, EC 2.7.7.41
   1,2-diisotetradecanoyl-sn-glycerol 3-phosphate + CTP -> CDP-1,2-diisotetradecanoylglycerol + PPi + H+  (cytosol)
   Genes: WP_021658618.1

83. isotetradecanoyl-CDPdiacylglycerol:sn-glycerol-3-phosphate 3-phosphatidyltransferase, EC 2.7.8.5
   Glycerol-3-phosphate + CDP-1,2-diisotetradecanoylglycerol <-> Diisotetradecanoylphosphatidylglycerophosphate + CMP  (cytosol)
   Genes: WP_021659963.1 or WP_186336285.1

84. isotetradecanoyl-Diacylglycerol kinase, EC 2.7.1.107
   ATP + 1,2-Diisotetradecanoyl-sn-glycerol <-> ADP + 1,2-diisotetradecanoyl-sn-glycerol 3-phosphate  (cytosol)
   Genes: WP_205301314.1

85. myristoyl-glycerol-3-phosphate O-acyltransferase, EC 2.3.1.15
   Myristoyl-CoA + Glycerol-3-phosphate -> CoA + 1-tetradecanoyl-sn-glycerol 3-phosphate  (cytosol)
   Genes: WP_044992148.1

86. glycerol-3-phosphate acyltransferase (C18:1), EC 2.3.1.15
   2 H+ + Glycerol-3-phosphate + Octadecenoyl-ACP -> ACP + 1-octadec-11-enoyl-sn-glycerol 3-phosphate  (cytosol)
   Genes: WP_044992148.1

87. 1-octadec-7-enoyl-sn-glycerol 3-phosphate O-acyltransferase (n-C18:1), EC 2.3.1.51
   Octadecenoyl-ACP + H+ + 1-octadec-11-enoyl-sn-glycerol 3-phosphate -> ACP + 1,2-dioctadec-11-enoyl-sn-glycerol 3-phosphate  (cytosol)
   Genes: WP_021661021.1 or WP_021660078.1

88. diacylglycerol kinase (n-C18:1), EC 2.7.1.107
   1,2-Diacyl-sn-glycerol dioctadec-11-enoyl + ATP <-> 1,2-dioctadec-11-enoyl-sn-glycerol 3-phosphate + ADP  (cytosol)
   Genes: WP_205301314.1

89. CDP-diacylglycerol synthetase (n-C18:1), EC 2.7.7.41
   CTP + 1,2-dioctadec-11-enoyl-sn-glycerol 3-phosphate -> PPi + H+ + CDP-1,2-dioctadec-11-enoylglycerol  (cytosol)
   Genes: WP_021658618.1

90. Lysophospholipase L2 (2-acylglycerophosphotidate, n-C14:0), EC 3.1.1.5
   2-tetradecanoyl-sn-glycerol 3-phosphate + H2O <-> 2 H+ + Glycerol-3-phosphate + Myristic acid  (cytosol)
   Genes: WP_243147947.1

91. Glycerophosphodiester phosphodiesterase (Glycerophosphoserine), EC 3.1.4.46
   Glycerophosphoserine + H2O <-> L-Serine + H+ + Glycerol-3-phosphate  (cytosol)
   Genes: WP_021658016.1 or WP_073260907.1

92. Phosphatidylserine syntase (n-C18:0), EC 2.7.8.8
   L-Serine + CDP-1,2-dioctadecanoylglycerol -> CMP + 2 H+ + phosphatidylserine dioctadecanoyl  (cytosol)

93. Phosphatidylserine decarboxylase (n-C18:0), EC 4.1.1.65
   phosphatidylserine dioctadecanoyl + 2 H+ -> CO2 + phosphatidylethanolamine dioctadecanoyl  (cytosol)

94. anteisoheptadecanoyl-glycerol-3-phosphate O-acyltransferase, EC 2.3.1.15
   Glycerol-3-phosphate + fa12coa -> CoA + 1-anteisoheptadecanoyl-sn-glycerol 3-phosphate  (cytosol)
   Genes: WP_044992148.1

95. anteisoheptadecanoyl-1-acylglycerol-3-phosphate O-acyltransferase, EC 2.3.1.51
   1-anteisoheptadecanoyl-sn-glycerol 3-phosphate + fa12coa -> CoA + H+ + 1,2-dianteisoheptadecanoyl-sn-glycerol 3-phosphate  (cytosol)
   Genes: WP_021660078.1

96. anteisoheptadecanoyl-Diacylglycerol kinase, EC 2.7.1.107
   1,2-Dianteisoheptadecanoyl-sn-glycerol + ATP <-> 1,2-dianteisoheptadecanoyl-sn-glycerol 3-phosphate + ADP  (cytosol)
   Genes: WP_205301314.1

97. anteisoheptadecanoyl-phosphatidate cytidylyltransferase, EC 2.7.7.41
   CTP + 1,2-dianteisoheptadecanoyl-sn-glycerol 3-phosphate -> CDP-1,2-dianteisoheptadecanoylglycerol + PPi + H+  (cytosol)
   Genes: WP_021658618.1

98. anteisoheptadecanoyl-CDPdiacylglycerol:sn-glycerol-3-phosphate 3-phosphatidyltransferase, EC 2.7.8.5
   Glycerol-3-phosphate + CDP-1,2-dianteisoheptadecanoylglycerol <-> Dianteisoheptadecanoylphosphatidylglycerophosphate + CMP  (cytosol)
   Genes: WP_021659963.1 or WP_186336285.1

99. glycerol-3-phosphate: acyl-coa acyltransferase (16:0), EC 2.3.1.15
   H+ + Glycerol-3-phosphate + Palmitoyl-CoA -> CoA + 1-hexadecanoyl-sn-glycerol 3-phosphate  (cytosol)
   Genes: WP_044992148.1

100. 1-hexadecanoyl-sn-glycerol 3-phosphate O-acyltransferase (n-C16:0), EC 2.3.1.51
   Palmitoyl-ACP + H+ + 1-hexadecanoyl-sn-glycerol 3-phosphate -> ACP + 1,2-dihexadecanoyl-sn-glycerol 3-phosphate  (cytosol)
   Genes: WP_021660078.1

101. CDP-diacylglycerol synthetase (n-C16:0), EC 2.7.7.41
   CTP + 1,2-dihexadecanoyl-sn-glycerol 3-phosphate -> PPi + H+ + CDP-1,2-dihexadecanoylglycerol  (cytosol)
   Genes: WP_021658618.1

102. palmitoyl-1-acylglycerol-3-phosphate O-acyltransferase, EC 2.3.1.51
   Palmitoyl-CoA + 1-hexadecanoyl-sn-glycerol 3-phosphate -> CoA + 1,2-dihexadecanoyl-sn-glycerol 3-phosphate  (cytosol)
   Genes: WP_021660078.1

103. glycerol-3-phosphate acyltransferase (C16:1), EC 2.3.1.15
   2 H+ + Glycerol-3-phosphate + Hexadecenoyl-ACP -> ACP + 1-hexadec-9-enoyl-sn-glycerol 3-phosphate  (cytosol)
   Genes: WP_044992148.1

104. Lysophospholipase L1 (2-acylglycerophosphotidate, n-C16:1) (periplasm), EC 3.1.1.5
   H2O + 1-hexadec-9-enoyl-sn-glycerol 3-phosphate <-> 2 H+ + Glycerol-3-phosphate + hexadecenoate  (cytosol)
   Genes: WP_243147947.1

105. glycerol-3-phosphate acyltransferase (C16:0), EC 2.3.1.15
   2 H+ + Glycerol-3-phosphate + Palmitoyl-ACP -> ACP + 1-hexadecanoyl-sn-glycerol 3-phosphate  (cytosol)
   Genes: WP_044992148.1 or WP_021659671.1

106. Phosphatidylglycerol synthase (n-C12:0), EC 2.7.8.5
   Glycerol-3-phosphate + CDP-1,2-didodecanoylglycerol <-> Phosphatidylglycerophosphate didodecanoyl + CMP  (cytosol)
   Genes: WP_021659963.1 or WP_186336285.1

107. Phosphatidylglycerol synthase (n-C16:1), EC 2.7.8.5
   Glycerol-3-phosphate + CDP-1,2-dihexadec-9-enoylglycerol <-> Phosphatidylglycerophosphate dihexadec-9-enoyl + CMP  (cytosol)
   Genes: WP_021659963.1 or WP_186336285.1

108. Lysophospholipase L1 (2-acylglycerophosphoglycerol, n-C16:1) (periplasm), EC 3.1.1.5
   1-Acyl-sn-glycero-3-phosphoglycerol hexadec-9-enoyl + H2O <-> H+ + Glycerophosphoglycerol + hexadecenoate  (cytosol)
   Genes: WP_243147947.1

109. Glycerophosphodiester phosphodiesterase (Glycerophosphoglycerol), EC 3.1.4.46
   Glycerophosphoglycerol + H2O -> Glycerol + H+ + Glycerol-3-phosphate  (cytosol)
   Genes: WP_021658016.1 or WP_073260907.1

110. Lysophospholipase L2 (2-acylglycerophosphoglycerol, n-C12:0), EC 3.1.1.5
   2-Acyl-sn-glycero-3-phosphoglycerol dodecanoyl + H2O <-> H+ + ddca + Glycerophosphoglycerol  (cytosol)
   Genes: WP_243147947.1

111. Lysophospholipase L1 (2-acylglycerophosphoethanolamine, n-C12:0) (periplasm), EC 3.1.1.5
   1-Acyl-sn-glycero-3-phosphoethanolamine dodecanoyl + H2O <-> H+ + Glycerophosphoethanolamine + ddca  (cytosol)
   Genes: WP_243147947.1

112. Lysophospholipase L2 (2-acylglycerophosphoethanolamine, n-C18:1), EC 3.1.1.5
   2-Acyl-sn-glycero-3-phosphoethanolamine octadec-11-enoyl + H2O <-> H+ + Glycerophosphoethanolamine + octadecenoate  (cytosol)
   Genes: WP_243147947.1

113. Lysophospholipase L2 (2-acylglycerophosphoethanolamine, n-C14:0), EC 3.1.1.5
   2-Acyl-sn-glycero-3-phosphoethanolamine tetradecanoyl + H2O <-> Myristic acid + H+ + Glycerophosphoethanolamine  (cytosol)
   Genes: WP_243147947.1

114. Lysophospholipase L2 (2-acylglycerophosphoethanolamine, n-C18:0), EC 3.1.1.5
   2-Acyl-sn-glycero-3-phosphoethanolamine (n-C18:0) + H2O <-> H+ + Glycerophosphoethanolamine + ocdca  (cytosol)
   Genes: WP_243147947.1

115. Lysophospholipase L1 (2-acylglycerophosphoethanolamine, n-C14:0) (periplasm), EC 3.1.1.5
   1-Acyl-sn-glycero-3-phosphoethanolamine tetradecanoyl + H2O <-> H+ + Glycerophosphoethanolamine + Myristic acid  (cytosol)
   Genes: WP_243147947.1

116. Lysophospholipase L1 (2-acylglycerophosphoethanolamine, n-C16:0) (periplasm), EC 3.1.1.5
   1-Acyl-sn-glycero-3-phosphoethanolamine hexadecanoyl + H2O <-> H+ + Palmitate + Glycerophosphoethanolamine  (cytosol)
   Genes: WP_243147947.1

117. Lysophospholipase L1 (2-acylglycerophosphoglycerol, n-C16:0) (periplasm), EC 3.1.1.5
   1-Acyl-sn-glycero-3-phosphoglycerol hexadecanoyl + H2O <-> H+ + Palmitate + Glycerophosphoglycerol  (cytosol)
   Genes: WP_243147947.1

118. Lysophospholipase L2 (2-acylglycerophosphoglycerol, n-C16:0), EC 3.1.1.5
   2-Acyl-sn-glycero-3-phosphoglycerol hexadecanoyl + H2O <-> H+ + Palmitate + Glycerophosphoglycerol  (cytosol)
   Genes: WP_243147947.1

119. Lysophospholipase L1 (2-acylglycerophosphoglycerol, n-C18:0) (periplasm), EC 3.1.1.5
   1-Acyl-sn-glycero-3-phosphoglycerol octadecanoyl + H2O <-> H+ + ocdca + Glycerophosphoglycerol  (cytosol)
   Genes: WP_243147947.1

120. Lysophospholipase L2 (2-acylglycerophosphoglycerol, n-C18:0), EC 3.1.1.5
   2-Acyl-sn-glycero-3-phosphoglycerol octadecanoyl + H2O <-> H+ + ocdca + Glycerophosphoglycerol  (cytosol)
   Genes: WP_243147947.1

121. Lysophospholipase L1 (2-acylglycerophosphoglycerol, n-C14:1) (periplasm), EC 3.1.1.5
   1-Acyl-sn-glycero-3-phosphoglycerol tetradec-7-enoyl + H2O <-> H+ + Glycerophosphoglycerol + tetradecenoate  (cytosol)
   Genes: WP_243147947.1

122. Lysophospholipase L2 (2-acylglycerophosphoglycerol, n-C14:0), EC 3.1.1.5
   2-Acyl-sn-glycero-3-phosphoglycerol tetradecanoyl + H2O <-> H+ + Glycerophosphoglycerol + Myristic acid  (cytosol)
   Genes: WP_243147947.1

123. Lysophospholipase L2 (2-acylglycerophosphoglycerol, n-C18:1), EC 3.1.1.5
   2-Acyl-sn-glycero-3-phosphoglycerol octadec-11-enoyl + H2O <-> H+ + Glycerophosphoglycerol + octadecenoate  (cytosol)
   Genes: WP_243147947.1

124. Lysophospholipase L1 (2-acylglycerophosphoglycerol, n-C12:0) (periplasm), EC 3.1.1.5
   1-Acyl-sn-glycero-3-phosphoglycerol dodecanoyl + H2O <-> H+ + ddca + Glycerophosphoglycerol  (cytosol)
   Genes: WP_243147947.1